Cardiolipin Biosynthesis CL(16:1(9Z)/18:0/20:4(5Z,8Z,11Z,14Z)/20:4(5Z,8Z,11Z,14Z)) (SMP0069074, PW070087)

Organism: Mus musculus
Category: Metabolite Pathway / Metabolic
Propagated by homology from SMP0027625

Description
Cardiolipin (CL) is an important component of the inner mitochondrial membrane where it constitutes about 20% of the total lipid composition. It is essential for the optimal function of numerous enzymes that are involved in mitochondrial energy metabolism (Wikipedia). Cardiolipin biosynthesis occurs mainly in the mitochondria, but there also exists an alternative synthesis route for CDP-diacylglycerol that takes place in the endoplasmic reticulum. This second route may supplement this pathway. All membrane-localized enzymes are coloured dark green in the image. First, dihydroxyacetone phosphate (or glycerone phosphate) from glycolysis is used by the cytosolic enzyme glycerol-3-phosphate dehydrogenase [NAD(+)] to synthesize sn-glycerol 3-phosphate. Second, the mitochondrial outer membrane enzyme glycerol-3-phosphate acyltransferase esterifies an acyl-group to the sn-1 position of sn-glycerol 3-phosphate to form 1-acyl-sn-glycerol 3-phosphate (lysophosphatidic acid or LPA). Third, the enzyme 1-acyl-sn-glycerol-3-phosphate acyltransferase converts LPA into phosphatidic acid (PA or 1,2-diacyl-sn-glycerol 3-phosphate) by esterifying an acyl-group to the sn-2 position of the glycerol backbone. PA is then transferred to the inner mitochondrial membrane to continue cardiolipin synthesis. Fourth, magnesium-dependent phosphatidate cytidylyltransferase catalyzes the conversion of PA into CDP-diacylglycerol. Fifth, CDP-diacylglycerol--glycerol-3-phosphate 3-phosphatidyltransferase synthesizes phosphatidylglycerophosphate (PGP). Sixth, phosphatidylglycerophosphatase and protein-tyrosine phosphatase dephosphorylates PGP to form phosphatidylglycerol (PG). Last, cardiolipin synthase catalyzes the synthesis of cardiolipin by transferring a phosphatidyl group from a second CDP-diacylglycerol to PG. It requires a divalent metal cation cofactor.

Proteins
Glycerol-3-phosphate acyltransferase 1, mitochondrial (Gpam, Q61586); Phosphatidylglycerophosphatase and protein-tyrosine phosphatase 1 (Ptpmt1, Q66GT5); CDP-diacylglycerol--glycerol-3-phosphate 3-phosphatidyltransferase, mitochondrial (Pgs1, Q8BHF7); Phosphatidate cytidylyltransferase 2 (Cds2, Q99L43); 1-acyl-sn-glycerol-3-phosphate acyltransferase epsilon (Agpat5, Q9D1E8); Cardiolipin synthase (CMP-forming) (Crls1, Q80ZM8); Glycerol-3-phosphate dehydrogenase [NAD(+)], cytoplasmic (Gpd1, P13707)

Metabolites
CDP-DG(16:1(9Z)/18:0); CDP-DG(20:4(5Z,8Z,11Z,14Z)/20:4(5Z,8Z,11Z,14Z)); CL(16:1(9Z)/18:0/20:4(5Z,8Z,11Z,14Z)/20:4(5Z,8Z,11Z,14Z)); Coenzyme A; Cytidine monophosphate; Cytidine triphosphate; Dihydroxyacetone phosphate; Glycerol 3-phosphate; Hydrogen Ion; LPA(16:1(9Z)/0:0); NAD; NADH; PA(16:1(9Z)/18:0); PG(16:1(9Z)/18:0); PGP(16:1(9Z)/18:0); Palmitoleyl-CoA; Phosphate; Pyrophosphate; Stearoyl-CoA; Water

Steps
1. NADH + Dihydroxyacetone phosphate + Hydrogen Ion => NAD + Glycerol 3-phosphate; enzyme: Glycerol-3-phosphate dehydrogenase [NAD(+)], cytoplasmic (Gpd1)
2. Palmitoleyl-CoA + Glycerol 3-phosphate => Coenzyme A + LPA(16:1(9Z)/0:0); enzyme: Glycerol-3-phosphate acyltransferase 1, mitochondrial (Gpam)
3. Stearoyl-CoA + LPA(16:1(9Z)/0:0) => Coenzyme A + PA(16:1(9Z)/18:0); enzyme: 1-acyl-sn-glycerol-3-phosphate acyltransferase epsilon (Agpat5)
4. Transport: PA(16:1(9Z)/18:0) [Mitochondrial Outer Membrane] => PA(16:1(9Z)/18:0) [Mitochondrial Inner Membrane]
5. PA(16:1(9Z)/18:0) + Cytidine triphosphate => Pyrophosphate + CDP-DG(16:1(9Z)/18:0); enzyme: Phosphatidate cytidylyltransferase 2 (Cds2); EC 2.7.7.41
6. CDP-DG(16:1(9Z)/18:0) + Glycerol 3-phosphate => PGP(16:1(9Z)/18:0) + Cytidine monophosphate; enzyme: CDP-diacylglycerol--glycerol-3-phosphate 3-phosphatidyltransferase, mitochondrial (Pgs1); EC 2.7.8.5
7. PGP(16:1(9Z)/18:0) + Water => PG(16:1(9Z)/18:0) + Phosphate; enzyme: Phosphatidylglycerophosphatase and protein-tyrosine phosphatase 1 (Ptpmt1)
8. PG(16:1(9Z)/18:0) + CDP-DG(20:4(5Z,8Z,11Z,14Z)/20:4(5Z,8Z,11Z,14Z)) => Cytidine monophosphate + CL(16:1(9Z)/18:0/20:4(5Z,8Z,11Z,14Z)/20:4(5Z,8Z,11Z,14Z)); enzyme: Cardiolipin synthase (CMP-forming) (Crls1)

Linked pathways
Glycolysis via Dihydroxyacetone phosphate

References
PMID 22409430